A KEGG organism pathway
Organism: Salmonella enterica subsp. enterica serovar Typhimurium 138736 (Prokaryotes > Bacteria > Enterobacteria > Salmonella)
The steps and any description are KEGG's general ones. This genome's genes are matched to them by orthology.

[Reaction sequence 1]
1. 3,4-Dihydroxyphenylacetate <=> 2-Hydroxy-5-carboxymethylmuconate semialdehyde. 3,4-Dihydroxyphenylacetate + Oxygen <=> 2-Hydroxy-5-carboxymethylmuconate semialdehyde (R03303, EC 1.13.11.15). Catalysed by 3,4-dihydroxyphenylacetate 2,3-dioxygenase: CY43_05635.
2. 2-Hydroxy-5-carboxymethylmuconate semialdehyde <=> 5-Carboxymethyl-2-hydroxymuconate. 2-Hydroxy-5-carboxymethylmuconate semialdehyde + NAD+ + H2O <=> 5-Carboxymethyl-2-hydroxymuconate + NADH + H+ (R04418, EC 1.2.1.60). Catalysed by 5-carboxymethyl-2-hydroxymuconic-semialdehyde dehydrogenase: CY43_05630.
3. 5-Carboxymethyl-2-hydroxymuconate <=> 5-Carboxy-2-oxohept-3-enedioate (R04379, EC 5.3.3.10). Catalysed by 5-carboxymethyl-2-hydroxymuconate isomerase: CY43_05640.
4. 5-Carboxy-2-oxohept-3-enedioate => 2-Hydroxyhepta-2,4-dienedioate. 5-Carboxy-2-oxohept-3-enedioate <=> 2-Hydroxyhepta-2,4-dienedioate + CO2 (R04380, EC 4.1.1.68). Catalysed by 5-oxopent-3-ene-1,2,5-tricarboxylate decarboxylase / 2-hydroxyhepta-2,4-diene-1,7-dioate isomerase: CY43_05625.
5. 2-Hydroxyhepta-2,4-dienedioate <=> 2-Oxohept-3-enedioate. 2-Oxohept-3-enedioate <=> 2-Hydroxyhepta-2,4-dienedioate (R04134, EC 5.3.3.-). Catalysed by 5-oxopent-3-ene-1,2,5-tricarboxylate decarboxylase / 2-hydroxyhepta-2,4-diene-1,7-dioate isomerase: CY43_05625.

[Further reactions]
  L-Tyrosine <=> 3-(4-Hydroxyphenyl)pyruvate. L-Tyrosine + 2-Oxoglutarate <=> 3-(4-Hydroxyphenyl)pyruvate + L-Glutamate (R00734, EC 2.6.1.1, 2.6.1.57, 2.6.1.9). Catalysed by aspartate aminotransferase: CY43_05100; histidinol-phosphate aminotransferase: CY43_11180; aromatic-amino-acid transaminase: CY43_22180.
  4-Maleylacetoacetate <=> 4-Fumarylacetoacetate (R03181, EC 5.2.1.2). Catalysed by maleylacetoacetate isomerase: CY43_11705.
  3,4-Dihydroxyphenylacetaldehyde => 3,4-Dihydroxyphenylacetate. 3,4-Dihydroxyphenylacetaldehyde + NAD+ + H2O <=> 3,4-Dihydroxyphenylacetate + NADH + H+ (R03300, EC 1.2.1.39). Catalysed by phenylacetaldehyde dehydrogenase: CY43_16310.
  4-Hydroxyphenylacetaldehyde <=> 4-Hydroxyphenylacetate. 4-Hydroxyphenylacetaldehyde + NAD+ + H2O <=> 4-Hydroxyphenylacetate + NADH + H+ (R02695, EC 1.2.1.39). Catalysed by phenylacetaldehyde dehydrogenase: CY43_16310.
  2,5-Dihydroxybenzoate => Maleylpyruvate. 2,5-Dihydroxybenzoate + Oxygen <=> Maleylpyruvate (R02656, EC 1.13.11.4). Catalysed by gentisate 1,2-dioxygenase: CY43_11715.
  3-Fumarylpyruvate => Pyruvate + Fumarate. 3-Fumarylpyruvate + H2O <=> Fumarate + Pyruvate (R01085, EC 3.7.1.20). Catalysed by fumarylpyruvate hydrolase: CY43_11710.
  4-Hydroxyphenylacetate => 3,4-Dihydroxyphenylacetate. 4-Hydroxyphenylacetate + Oxygen + NADH + H+ <=> 3,4-Dihydroxyphenylacetate + NAD+ + H2O (R02698, EC 1.14.14.9). Catalysed by 4-hydroxyphenylacetate 3-monooxygenase: CY43_05615; flavin reductase (NADH): hpaC (CY43_05610).
  2-Hydroxyhepta-2,4-dienedioate => 2,4-Dihydroxyhept-2-enedioate. 2-Hydroxyhepta-2,4-dienedioate + H2O <=> 2,4-Dihydroxyhept-2-enedioate (R06897, EC 4.2.1.-). Catalysed by 2-oxo-hept-3-ene-1,7-dioate hydratase: CY43_05645.
  2,4-Dihydroxyhept-2-enedioate => Succinate semialdehyde. Succinate semialdehyde + Pyruvate <=> 2,4-Dihydroxyhept-2-enedioate (R01647, EC 4.1.2.52). Catalysed by 4-hydroxy-2-oxoheptanedioate aldolase: CY43_05650.
  Succinate semialdehyde => Succinate. Succinate semialdehyde + NAD+ + H2O <=> Succinate + NADH + H+ (R00713, EC 1.2.1.16). Catalysed by succinate-semialdehyde dehydrogenase / glutarate-semialdehyde dehydrogenase: gabD (CY43_14590), CY43_23530.
  Succinate semialdehyde => Succinate. Succinate semialdehyde + NADP+ + H2O <=> Succinate + NADPH + H+ (R00714, EC 1.2.1.16, 1.2.1.79). Catalysed by succinate-semialdehyde dehydrogenase / glutarate-semialdehyde dehydrogenase: gabD, CY43_23530.
  2-Oxohept-3-enedioate => 2,4-Dihydroxyhept-2-enedioate. 2-Oxohept-3-enedioate + H2O <=> 2,4-Dihydroxyhept-2-enedioate (R04132, EC 4.2.1.-). Catalysed by 2-oxo-hept-3-ene-1,7-dioate hydratase: CY43_05645.
  3-Hydroxyphenylacetate => 3,4-Dihydroxyphenylacetate. 3-Hydroxyphenylacetate + Oxygen + NADH + H+ <=> 3,4-Dihydroxyphenylacetate + NAD+ + H2O (R03299, EC 1.14.14.9). Catalysed by 4-hydroxyphenylacetate 3-monooxygenase: CY43_05615; flavin reductase (NADH): hpaC.
  3,4-Dihydroxyphenylethyleneglycol <=> 3,4-Dihydroxymandelaldehyde. 3,4-Dihydroxyphenylethyleneglycol + NAD+ <=> 3,4-Dihydroxymandelaldehyde + NADH + H+ (R04880, EC 1.1.1.1). Catalysed by S-(hydroxymethyl)glutathione dehydrogenase / alcohol dehydrogenase: CY43_08305; acetaldehyde dehydrogenase / alcohol dehydrogenase: CY43_08935; alcohol dehydrogenase, propanol-preferring: adhP (CY43_08000); alcohol dehydrogenase: CY43_21145.

Name of this pathway: Tyrosine metabolism - Salmonella enterica subsp. enterica serovar Typhimurium 138736
KEGG pathway seni00350
Class: Metabolism > Amino acid metabolism

[Modules complete in this genome]
  Homoprotocatechuate degradation, homoprotocatechuate => 2-oxohept-3-enedioate (M00533)
